Cardiolipin Biosynthesis CL(13:0/14:0/i-17:0/21:0) (SMP0225798)

Organism: Homo sapiens
Category: Metabolite Pathway / Metabolic

Description
Cardiolipin (CL) is an important component of the inner mitochondrial membrane where it constitutes about 20% of the total lipid composition. It is essential for the optimal function of numerous enzymes that are involved in mitochondrial energy metabolism (Wikipedia). Cardiolipin biosynthesis occurs mainly in the mitochondria, but there also exists an alternative synthesis route for CDP-diacylglycerol that takes place in the endoplasmic reticulum. This second route may supplement this pathway. All membrane-localized enzymes are coloured dark green in the image. First, dihydroxyacetone phosphate (or glycerone phosphate) from glycolysis is used by the cytosolic enzyme glycerol-3-phosphate dehydrogenase [NAD(+)] to synthesize sn-glycerol 3-phosphate. Second, the mitochondrial outer membrane enzyme glycerol-3-phosphate acyltransferase esterifies an acyl-group to the sn-1 position of sn-glycerol 3-phosphate to form 1-acyl-sn-glycerol 3-phosphate (lysophosphatidic acid or LPA). Third, the enzyme 1-acyl-sn-glycerol-3-phosphate acyltransferase converts LPA into phosphatidic acid (PA or 1,2-diacyl-sn-glycerol 3-phosphate) by esterifying an acyl-group to the sn-2 position of the glycerol backbone. PA is then transferred to the inner mitochondrial membrane to continue cardiolipin synthesis. Fourth, magnesium-dependent phosphatidate cytidylyltransferase catalyzes the conversion of PA into CDP-diacylglycerol. Fifth, CDP-diacylglycerol--glycerol-3-phosphate 3-phosphatidyltransferase synthesizes phosphatidylglycerophosphate (PGP). Sixth, phosphatidylglycerophosphatase and protein-tyrosine phosphatase dephosphorylates PGP to form phosphatidylglycerol (PG). Last, cardiolipin synthase catalyzes the synthesis of cardiolipin by transferring a phosphatidyl group from a second CDP-diacylglycerol to PG. It requires a divalent metal cation cofactor.

References
PMID 16678169, PMID 21173190, PMID 22409430, PMID 18238778, PMID 24549054, PMID 7772607, PMID 14702039, PMID 17974005